# Novobiocin biosynthesis - Marinobacter sp. LQ44
KEGG pathway mlq00401
Organism: Marinobacter sp. LQ44 (Prokaryotes > Bacteria > other Gammaproteobacteria > Marinobacter)
The steps and any description are KEGG's general ones. This genome's genes are matched to them by orthology.
Class: Metabolism > Biosynthesis of other secondary metabolites

[Reactions]
* L-Tyrosine <=> 3-(4-Hydroxyphenyl)pyruvate. L-Tyrosine + 2-Oxoglutarate <=> 3-(4-Hydroxyphenyl)pyruvate + L-Glutamate (R00734, EC 2.6.1.1, 2.6.1.9). Catalysed by aspartate aminotransferase: ASQ50_02915, ASQ50_12905; histidinol-phosphate aminotransferase: ASQ50_02960, ASQ50_04790.
* Prephenate => 3-(4-Hydroxyphenyl)pyruvate. Prephenate + NAD+ <=> 3-(4-Hydroxyphenyl)pyruvate + CO2 + NADH + H+ (R01728, EC 1.3.1.12). Catalysed by cyclohexadieny/prephenate dehydrogenase / 3-phosphoshikimate 1-carboxyvinyltransferase: ASQ50_02955.
